# Tyrosine metabolism - Pediococcus pentosaceus SL4
KEGG pathway ppen00350
Organism: Pediococcus pentosaceus SL4 (Prokaryotes > Bacteria > Bacilli > Pediococcus)
The steps and any description are KEGG's general ones. This genome's genes are matched to them by orthology.
Class: Metabolism > Amino acid metabolism

## Reactions
4-Hydroxyphenylacetaldehyde => 4-Hydroxyphenylethanol. 4-Hydroxyphenylethanol + NAD+ <=> 4-Hydroxyphenylacetaldehyde + NADH + H+ (R04304, EC 1.1.1.90). Catalysed by aryl-alcohol dehydrogenase: T256_00985.
Succinate semialdehyde => Succinate. Succinate semialdehyde + NAD+ + H2O <=> Succinate + NADH + H+ (R00713, EC 1.2.1.16). Catalysed by succinate-semialdehyde dehydrogenase / glutarate-semialdehyde dehydrogenase: T256_08975.
Succinate semialdehyde => Succinate. Succinate semialdehyde + NADP+ + H2O <=> Succinate + NADPH + H+ (R00714, EC 1.2.1.16, 1.2.1.79). Catalysed by succinate-semialdehyde dehydrogenase / glutarate-semialdehyde dehydrogenase: T256_08975.
